Threonine and Lysine Metabolism in an organism or community that the file does not name
Subsystem of target_model_Cluster07_nrps (kaist-sbml/gem), a genome-scale metabolic model of an organism or community that the file does not name. It holds 18 reactions and 50 genes.

reaction | equation | compartment | EC | gene rule | PMID
2-Oxoadipate:lipoamde 2-oxidoreductase(decarboxylating and acceptor-succinylating) | CoA + NAD+ + 2-Oxoadipate → Glutaryl-CoA + NADH + CO2 | cytoplasm | - | (XNR_RS15155 and XNR_RS23280 and XNR_RS15220 and XNR_RS07555) or (XNR_RS28150 and XNR_RS23280) or XNR_RS03340 or XNR_RS23285 or XNR_RS19880 | -
glutaryl-CoA dehydrogenase (citosol) | Glutaryl-CoA + FAD + H+ → Crotonoyl-CoA + FADH2 + CO2 | cytoplasm | 1.3.8.6, 1.3.99.7 | XNR_RS27765 or XNR_RS09675 or XNR_RS26855 or XNR_RS02265 or XNR_RS20855 or XNR_RS01085 or XNR_RS00740 or XNR_RS22655 or XNR_RS01475 or XNR_RS20830 | -
3-hydroxyacyl-CoA dehydratase (3-hydroxybutanoyl-CoA) | (S)-3-Hydroxybutanoyl-CoA ⇌ H2O + Crotonoyl-CoA | cytoplasm | 4.2.1.150, 4.2.1.17, 4.2.1.55 | XNR_RS25980 or XNR_RS07200 or XNR_RS01465 or XNR_RS03780 or XNR_RS02235 | -
aspartate kinase | ATP + L-Aspartate ⇌ 4-Phospho-L-aspartate + ADP | cytoplasm | 2.7.2.4 | XNR_RS13675 | -
aspartate-semialdehyde dehydrogenase | NADP+ + Phosphate + L-Aspartate 4-semialdehyde ⇌ H+ + NADPH + 4-Phospho-L-aspartate | cytoplasm | 1.2.1.11 | XNR_RS21310 or XNR_RS13670 | -
homoserine dehydrogenase (NADPH) | NADP+ + L-Homoserine ⇌ L-Aspartate 4-semialdehyde + H+ + NADPH | cytoplasm | 1.1.1.3 | SCO0420 or XNR_RS07335 | -
dihydrodipicolinate synthase | Pyruvate + L-Aspartate 4-semialdehyde → 2,3-Dihydrodipicolinate + 2 H2O + H+ | cytoplasm | - | SCO1889 or XNR_RS05570 or SCO6292 | -
dihydrodipicolinate reductase (NADPH) | H+ + 2,3-Dihydrodipicolinate + NADPH → NADP+ + 2,3,4,5-Tetrahydrodipicolinate | cytoplasm | 1.3.1.26 | XNR_RS05595 | -
tetrahydrodipicolinate succinylase | H2O + 2,3,4,5-Tetrahydrodipicolinate + Succinyl-CoA → CoA + N-Succinyl-2-L-amino-6-oxoheptanedioate | cytoplasm | 2.3.1.117 | XNR_RS24490 | -
succinyldiaminopimelate transaminase | N-Succinyl-LL-2,6-diaminoheptanedioate + 2-Oxoglutarate ⇌ N-Succinyl-2-L-amino-6-oxoheptanedioate + L-Glutamate | cytoplasm | 2.6.1.17 | XNR_RS05280 or XNR_RS01295 or XNR_RS19335 or XNR_RS05805 or XNR_RS24570 or XNR_RS17625 or XNR_RS05895 or XNR_RS26110 | -
homoserine kinase | ATP + L-Homoserine → O-Phospho-L-homoserine + H+ + ADP | cytoplasm | 2.7.1.39 | XNR_RS07325 | -
threonine synthase | H2O + O-Phospho-L-homoserine → Phosphate + L-Threonine | cytoplasm | 4.2.3.1 | XNR_RS07330 or XNR_RS11895 | -
Threonine aldolase | L-Threonine → Glycine + Acetaldehyde | cytoplasm | - | XNR_RS00430 or XNR_RS06735 | -
succinyl-diaminopimelate desuccinylase | N-Succinyl-LL-2,6-diaminoheptanedioate + H2O → LL-2,6-Diaminoheptanedioate + Succinate | cytoplasm | 3.5.1.18 | XNR_RS08275 | -
diaminopimelate epimerase | LL-2,6-Diaminoheptanedioate ⇌ meso-2,6-Diaminoheptanedioate | cytoplasm | 5.1.1.7 | XNR_RS05310 | -
diaminopimelate decarboxylase | H+ + meso-2,6-Diaminoheptanedioate → L-Lysine + CO2 | cytoplasm | 4.1.1.20 | XNR_RS07340 | -
lysine decarboxylase | H+ + L-Lysine → CO2 + 1,5-Diaminopentane | cytoplasm | 4.1.1.18 | XNR_RS27300 | -
L-allo-Threonine Aldolase | L-Allo-threonine → Glycine + Acetaldehyde | cytoplasm | - | XNR_RS00430 or XNR_RS06735 | -

Genes: XNR_RS15155, XNR_RS23280, XNR_RS15220, XNR_RS07555, XNR_RS28150, XNR_RS03340, XNR_RS23285, XNR_RS19880, XNR_RS21310, XNR_RS13670, XNR_RS13675, XNR_RS07340, XNR_RS05310, XNR_RS05595, SCO1889, XNR_RS05570, SCO6292, XNR_RS25980, XNR_RS07200, XNR_RS01465, XNR_RS03780, XNR_RS02235, XNR_RS27765, XNR_RS09675, XNR_RS26855, XNR_RS02265, XNR_RS20855, XNR_RS01085, XNR_RS00740, XNR_RS22655, XNR_RS01475, XNR_RS20830, SCO0420, XNR_RS07335, XNR_RS07325, XNR_RS27300, XNR_RS08275, XNR_RS05280, XNR_RS01295, XNR_RS19335, XNR_RS05805, XNR_RS24570, XNR_RS17625, XNR_RS05895, XNR_RS26110, XNR_RS24490, XNR_RS00430, XNR_RS06735, XNR_RS07330, XNR_RS11895